Cardiolipin Biosynthesis CL(i-13:0/a-17:0/i-14:0/i-22:0)[rac] (PW374182)

Organism: Homo sapiens
Category: Metabolic

Description:
Cardiolipin (CL) is an important component of the inner mitochondrial membrane where it constitutes about 20% of the total lipid composition. It is essential for the optimal function of numerous enzymes that are involved in mitochondrial energy metabolism (Wikipedia). Cardiolipin biosynthesis occurs mainly in the mitochondria, but there also exists an alternative synthesis route for CDP-diacylglycerol that takes place in the endoplasmic reticulum. This second route may supplement this pathway. All membrane-localized enzymes are coloured dark green in the image. First, dihydroxyacetone phosphate (or glycerone phosphate) from glycolysis is used by the cytosolic enzyme glycerol-3-phosphate dehydrogenase [NAD(+)] to synthesize sn-glycerol 3-phosphate. Second, the mitochondrial outer membrane enzyme glycerol-3-phosphate acyltransferase esterifies an acyl-group to the sn-1 position of sn-glycerol 3-phosphate to form 1-acyl-sn-glycerol 3-phosphate (lysophosphatidic acid or LPA). Third, the enzyme 1-acyl-sn-glycerol-3-phosphate acyltransferase converts LPA into phosphatidic acid (PA or 1,2-diacyl-sn-glycerol 3-phosphate) by esterifying an acyl-group to the sn-2 position of the glycerol backbone. PA is then transferred to the inner mitochondrial membrane to continue cardiolipin synthesis. Fourth, magnesium-dependent phosphatidate cytidylyltransferase catalyzes the conversion of PA into CDP-diacylglycerol. Fifth, CDP-diacylglycerol--glycerol-3-phosphate 3-phosphatidyltransferase synthesizes phosphatidylglycerophosphate (PGP). Sixth, phosphatidylglycerophosphatase and protein-tyrosine phosphatase dephosphorylates PGP to form phosphatidylglycerol (PG). Last, cardiolipin synthase catalyzes the synthesis of cardiolipin by transferring a phosphatidyl group from a second CDP-diacylglycerol to PG. It requires a divalent metal cation cofactor.

Proteins:
Glycerol-3-phosphate dehydrogenase [NAD(+)], cytoplasmic (GPD1, P21695); 1-Acyl-sn-glycerol-3-phosphate acyltransferase epsilon (AGPAT5, Q9NUQ2); Phosphatidate cytidylyltransferase 2 (CDS2, O95674); CDP-diacylglycerol--glycerol-3-phosphate 3-phosphatidyltransferase, mitochondrial (PGS1, Q32NB8); Phosphatidylglycerophosphatase and protein-tyrosine phosphatase 1 (PTPMT1, Q8WUK0); Cardiolipin synthase (CRLS1, Q9UJA2); Glycerol-3-phosphate acyltransferase

Genes in the diagram:
GPAM

Metabolites:
Anteisoheptadecanoyl-CoA; CDP-DG(i-13:0/a-17:0); CDP-DG(i-14:0/i-22:0); Coenzyme A; Cytidine monophosphate; Cytidine triphosphate; Dihydroxyacetone phosphate; Glycerol 3-phosphate; Hydrogen Ion; Isotridecanoyl-CoA; LysoPA(i-13:0/0:0); NAD; NADH; PA(i-13:0/a-17:0); PG(16:0/16:0); PGP(i-13:0/a-17:0); Phosphate; Pyrophosphate; Water

Reactions among these elements:
1. Dihydroxyacetone phosphate + NADH => Glycerol 3-phosphate + NAD; catalyst: Glycerol-3-phosphate dehydrogenase [NAD(+)], cytoplasmic (GPD1)
2. Isotridecanoyl-CoA + Glycerol 3-phosphate => Coenzyme A + LysoPA(i-13:0/0:0); catalyst: Glycerol-3-phosphate acyltransferase (GPAM)
3. LysoPA(i-13:0/0:0) + Anteisoheptadecanoyl-CoA => PA(i-13:0/a-17:0) + Coenzyme A; catalyst: 1-Acyl-sn-glycerol-3-phosphate acyltransferase epsilon (AGPAT5)
4. Cytidine triphosphate + PA(i-13:0/a-17:0) => Pyrophosphate + CDP-DG(i-13:0/a-17:0); catalyst: Phosphatidate cytidylyltransferase 2 (CDS2)
5. CDP-DG(i-13:0/a-17:0) + Glycerol 3-phosphate => PGP(i-13:0/a-17:0) + Cytidine monophosphate; catalyst: CDP-diacylglycerol--glycerol-3-phosphate 3-phosphatidyltransferase, mitochondrial (PGS1)

References:
PMID 16678169, PMID 21173190, PMID 22409430, PMID 16460752